L_lactis_NZ9000 (DriesClose/Validation-PaRMMoSaHN): thiazole component of thiamine diphosphate biosynthesis I
Organism: an organism or community that the file does not name
3 reactions and 4 genes.

1. 1-Deoxy-D-xylulose-5-phosphate pyruvate-lyase (carboxylating) (rxn03909_c0), EC 2.2.1.7, 4.1.3.37
   H+ + Pyruvate + Glyceraldehyde3-phosphate => CO2 + 1-deoxy-D-xylulose5-phosphate  (cytosol)
   Genes: KDHFCO_03955

2. RXN-9787 (rxn25837_c0), EC 2.8.1.7
   L-Cysteine + a [ThiI sulfur-carrier protein]-L-cysteine => L-Alanine + a ThiI persulfide  (cytosol)
   Genes: KDHFCO_02625 or KDHFCO_10230 or KDHFCO_10595

3. RXN-9788 (rxn25838_c0), EC 2.8.1.7
   2 Reducedferredoxin + a ThiI persulfide + Adenylated-ThiS-Proteins => AMP + 2 Oxidizedferredoxin + a [ThiI sulfur-carrier protein]-L-cysteine + C-terminal Gly-NH-CH(2)-C(O)SH residue  (cytosol)
   Genes: KDHFCO_02625 or KDHFCO_10230 or KDHFCO_10595